Cobalamin synthesis in Photorhabdus laumondii subsp. laumondii TTO1
Subsystem of Photorhabdus_luminescens_subsp._laumondii_TTO1_SEED_model (yw595/SEED), a genome-scale metabolic model of Photorhabdus laumondii subsp. laumondii TTO1. It holds 7 reactions and 7 genes.

1. L-threonine-O-3-phosphate carboxy-lyase (rxn04385), EC 4.1.1.81
   H+ + L-Threonine phosphate -> CO2 + (R)-1-Aminopropan-2-yl phosphate  (cytosol)
   Genes: peg.2825

2. Nicotinate-nucleotide:dimethylbenzimidazole (rxn02897), EC 2.4.2.21
   Nicotinate ribonucleotide + Dimethylbenzimidazole <-> H+ + Niacin + alpha-Ribazole 5'-phosphate  (cytosol)
   Genes: peg.2838

3. alpha-ribazole 5-phosphate phosphatase (rxn03150), EC 3.1.3.73
   H2O + alpha-Ribazole 5'-phosphate -> Phosphate + H+ + alpha-Ribazole  (cytosol)
   Genes: peg.2839

4. Adenosylcobalamin 5'-phosphate synthase (rxn03538), EC 2.7.8.26
   alpha-Ribazole + Adenosylcobinamide-GDP <-> GMP + Calomide  (cytosol)
   Genes: peg.2843

5. ATP:cob(I)yrinic acid-a,c-diamide Cobeta-adenosyltransferase (rxn03535), EC 2.5.1.17
   ATP + Cob(I)yrinate diamide <-> Triphosphate + Adenosyl cobyrinate diamide  (cytosol)
   Genes: peg.2312

6. adenosylcobyric acid synthase (glutamine-hydrolysing) (rxn03540), EC 6.3.5.10
   4 H2O + 4 ATP + 4 L-Glutamine + Adenosyl cobyrinate diamide <-> 4 ADP + 4 Phosphate + 4 L-Glutamate + 4 H+ + Adenosylcobyric acid  (cytosol)
   Genes: peg.2845

7. Adenosyl cobinamide phosphate guanyltransferase (rxn03537), EC 2.7.7.62
   GTP + H+ + Adenosyl cobinamide phosphate <-> PPi + Adenosylcobinamide-GDP  (cytosol)
   Genes: peg.2844